AGORA2 Escherichia coli KTE45: Pentose and glucuronate interconversions
Organism: Escherichia coli KTE45
31 reactions and 57 genes.

1. 2-dehydro-3-deoxy-D-pentonate aldolase
   2-Dehydro-3-deoxy-L-pentonate <=> glycolaldehyde + Pyruvate  (cytosol)
   Genes: WP_001116472.1 or WP_001198717.1

2. 2-Dehydro-3-deoxy-D-fuconate glycolaldehyde
   2-Dehydro-3-deoxy-D-fuconate <=> (R)-lactaldehyde + Pyruvate  (cytosol)
   Genes: WP_001198717.1 or WP_001116472.1

3. lacaldehyde reductase (R-propane-1,2-diol forming), EC 1.1.1.77
   H+ + (R)-lactaldehyde + NADH <=> (R)-propane-1,2-diol + NAD+  (cytosol)
   Genes: WP_001350150.1 or WGK_RS06060

4. Lacaldehyde reductase (R-propane-1,2-diol forming), NADPH, EC 1.1.1.21
   H+ + (R)-lactaldehyde + NADPH <=> (R)-propane-1,2-diol + NADP+  (cytosol)
   Genes: WGK_RS10015

5. arabinose-5-phosphate isomerase, EC 5.3.1.13
   D-ribulose 5-phosphate(2-) <=> D-Arabinose 5-phosphate  (cytosol)
   Genes: (WGK_RS03970 or WGK_RS05230) or WGK_RS05845

6. ATP:D-arabinose 5-phosphotransferase
   D-Arabinose + ATP <=> ADP + D-Arabinose 5-phosphate + H+  (cytosol)
   Genes: WGK_RS01470 or WGK_RS00725

7. altronate hydrolase, EC 4.2.1.7
   D-Altronate => 2-Dehydro-3-deoxy-D-gluconate + H2O  (cytosol)
   Genes: WP_001199372.1 or WGK_RS04440

8. 2-dehydro-3-deoxygluconokinase, EC 2.7.1.178, 2.7.1.45
   2-Dehydro-3-deoxy-D-gluconate + ATP => 2-Dehydro-3-deoxy-D-gluconate 6-phosphate + ADP + H+  (cytosol)
   Genes: WGK_RS02330

9. 2-deoxy-D-gluconate 3-dehydrogenase
   2-Dehydro-3-deoxy-D-gluconate + NAD+ <=> 2,5-Diketo-3-deoxy-D-gluconate + H+ + NADH  (cytosol)
   Genes: WP_000603518.1 or WGK_RS05850

10. L-arabinose isomerase, EC 5.3.1.4
   L-arabinose <=> L-Ribulose  (cytosol)
   Genes: (WP_000151734.1 or WGK_RS19620) or (WGK_RS12210 or WP_001170648.1 or WGK_RS09820)

11. 2-deoxy-D-gluconate 3-dehydrogenase
   2-Deoxy-D-gluconate + NAD+ <=> 3-Dehydro-2-deoxy-D-gluconate + H+ + NADH  (cytosol)
   Genes: WP_000603518.1 or WGK_RS05850

12. D ribose aldose ketose isomerase
   D-ribose <=> D-ribulose  (cytosol)
   Genes: WGK_RS13395

13. L-Galactono-1,4-lactone:oxygen 3-oxidoreductase
   L-Galactono-1,4-lactone + O2 <=> L-ascorbate + Hydrogen peroxide + H+  (cytosol)
   Genes: WP_000853959.1

14. D-Gluconate:NAD+ 5-oxidoreductase
   D-gluconate + NAD+ <=> 5-Dehydro-D-gluconate + H+ + NADH  (cytosol)
   Genes: WP_000998695.1

15. D-Galactono-1,4-lactone hydroxyacylhydrolase
   gamma-D-Galactonolactone + H2O <=> D-Galactonate + H+  (cytosol)
   Genes: WP_000635525.1

16. ATP:D-galacturonate 1-phosphotransferase
   ATP + D-Galacturonate <=> ADP + D-Galacturonate 1-phosphate  (cytosol)
   Genes: WP_001295424.1

17. glucuronate isomerase (D-glucuronate), EC 5.3.1.12
   D-glucuronate <=> D-Fructuronate  (cytosol)
   Genes: WGK_RS04435 or WP_000187442.1

18. Mannonate oxidoreductase, EC 1.1.1.57
   D-Mannonate + NAD+ <=> D-Fructuronate + H+ + NADH  (cytosol)
   Genes: (WP_001091914.1 or WGK_RS04855 or WGK_RS12365 or WGK_RS20375 or WP_000526713.1 or WP_000208180.1) or WP_001338032.1

19. glucuronate isomerase (D-galacturonate), EC 5.3.1.12
   D-Galacturonate <=> D-Tagaturonate  (cytosol)
   Genes: WP_000187442.1 or WGK_RS04435

20. tagaturonate reductase, EC 1.1.1.58
   D-Altronate + NAD+ <=> H+ + NADH + D-Tagaturonate  (cytosol)
   Genes: WP_000854637.1 or WGK_RS12490

21. 3-keto-L-gulonate 6-phosphate decarboxylase, EC 4.1.1.85
   3-keto-L-gulonate-6-phosphate + H+ => CO2 + L-Xylulose 5-phosphate  (cytosol)
   Genes: WGK_RS20840

22. L-ribulose-5-phosphate 3-epimerase, EC 5.1.3.22, 5.-.-.-
   L-Ribulose 5-phosphate <=> L-Xylulose 5-phosphate  (cytosol)
   Genes: 1169362.3.2636_38.peg or 1169362.3.393_37.peg or 1169362.3.4103_38.peg

23. D-mannonate hydrolyase, EC 4.2.1.8
   D-Mannonate => 2-Dehydro-3-deoxy-D-gluconate + H2O  (cytosol)
   Genes: WP_000438570.1 or WGK_RS20380

24. ATP:D-ribulose-5-phosphate 1-phosphotransferase, EC 2.7.1.19
   ATP + D-ribulose 5-phosphate(2-) <=> ADP + H+ + D-Ribulose 1,5-bisphosphate  (cytosol)
   Genes: WP_001274680.1 or WGK_RS19985

25. L-ribulose-phosphate 4-epimerase, EC 5.1.3.4
   L-Ribulose 5-phosphate <=> D-xylulose 5-phosphate(2-)  (cytosol)
   Genes: WP_000893156.1 or WGK_RS19625 or WP_001170801.1 or WP_000888696.1

26. Rhamnulokinase, EC 2.7.1.5
   ATP + L-xylulose <=> ADP + H+ + L-Xylulose 1-phosphate  (cytosol)
   Genes: WP_000144110.1 or WGK_RS00360

27. UDP-glucose 4,6-hydro-lyase (UDP-4-dehydro-6-deoxy-D-glucose-forming)
   UDPglucose <=> H2O + UDP-4-dehydro-6-deoxy-D-glucose  (cytosol)
   Genes: WGK_RS20380 or WP_000438570.1

28. UDPglucoseNAD+ oxidoreductase, EC 1.1.1.22
   H2O + 2 NAD+ + UDPglucose <=> 3 H+ + 2 NADH + UDP-D-glucuronate  (cytosol)
   Genes: WP_000704798.1 or WGK_RS09895

29. xylose isomerase, EC 5.3.1.5
   aldehydo-D-xylose <=> D-xylulose  (cytosol)
   Genes: (WGK_RS02115 or WP_001149592.1) or (WP_000789981.1 or WGK_RS21755)

30. 3-Dehydro-L-gulonate:NAD+ 2-oxidoreductase, EC 1.1.1.130
   3-dehydro-L-gulonate + NADP+ <=> (4R,5S)-4,5,6-trihydroxy-2,3-dioxohexanoate + H+ + NADPH  (cytosol)
   Genes: WGK_RS02065 or WGK_RS02065

31. 2,3 dioxo-L-gulonate reductase, EC 1.1.1.-
   (4R,5S)-4,5,6-trihydroxy-2,3-dioxohexanoate + H+ + NADH => 3-dehydro-L-gulonate + NAD+  (cytosol)
   Genes: WGK_RS02065 or WGK_RS02065